Cardiolipin Biosynthesis CL(18:0/22:5(4Z,7Z,10Z,13Z,16Z)/22:6(4Z,7Z,10Z,13Z,16Z,19Z)/18:4(6Z,9Z,12Z,15Z)) (SMP0213462, PW215155)

Organism: Homo sapiens
Category: Metabolite Pathway / Metabolic

Description
Cardiolipin (CL) is an important component of the inner mitochondrial membrane where it constitutes about 20% of the total lipid composition. It is essential for the optimal function of numerous enzymes that are involved in mitochondrial energy metabolism (Wikipedia). Cardiolipin biosynthesis occurs mainly in the mitochondria, but there also exists an alternative synthesis route for CDP-diacylglycerol that takes place in the endoplasmic reticulum. This second route may supplement this pathway. All membrane-localized enzymes are coloured dark green in the image. First, dihydroxyacetone phosphate (or glycerone phosphate) from glycolysis is used by the cytosolic enzyme glycerol-3-phosphate dehydrogenase [NAD(+)] to synthesize sn-glycerol 3-phosphate. Second, the mitochondrial outer membrane enzyme glycerol-3-phosphate acyltransferase esterifies an acyl-group to the sn-1 position of sn-glycerol 3-phosphate to form 1-acyl-sn-glycerol 3-phosphate (lysophosphatidic acid or LPA). Third, the enzyme 1-acyl-sn-glycerol-3-phosphate acyltransferase converts LPA into phosphatidic acid (PA or 1,2-diacyl-sn-glycerol 3-phosphate) by esterifying an acyl-group to the sn-2 position of the glycerol backbone. PA is then transferred to the inner mitochondrial membrane to continue cardiolipin synthesis. Fourth, magnesium-dependent phosphatidate cytidylyltransferase catalyzes the conversion of PA into CDP-diacylglycerol. Fifth, CDP-diacylglycerol--glycerol-3-phosphate 3-phosphatidyltransferase synthesizes phosphatidylglycerophosphate (PGP). Sixth, phosphatidylglycerophosphatase and protein-tyrosine phosphatase dephosphorylates PGP to form phosphatidylglycerol (PG). Last, cardiolipin synthase catalyzes the synthesis of cardiolipin by transferring a phosphatidyl group from a second CDP-diacylglycerol to PG. It requires a divalent metal cation cofactor.

Reactions among these elements
1. Dihydroxyacetone phosphate + NADH => Glycerol 3-phosphate + NAD; enzyme: Glycerol-3-phosphate dehydrogenase [NAD(+)], cytoplasmic (GPD1)
2. LysoPA(18:0/0:0) + Osbondoyl-CoA => PA(18:0/22:5(4Z,7Z,10Z,13Z,16Z)) + Coenzyme A; enzyme: 1-Acyl-sn-glycerol-3-phosphate acyltransferase epsilon (AGPAT5)
3. Cytidine triphosphate + PA(18:0/22:5(4Z,7Z,10Z,13Z,16Z)) => Pyrophosphate + CDP-DG(18:0/22:5(4Z,7Z,10Z,13Z,16Z)); enzyme: Phosphatidate cytidylyltransferase 2 (CDS2)
4. CDP-DG(18:0/22:5(4Z,7Z,10Z,13Z,16Z)) + Glycerol 3-phosphate => PGP(18:0/22:5(4Z,7Z,10Z,13Z,16Z)) + Cytidine monophosphate; enzyme: CDP-diacylglycerol--glycerol-3-phosphate 3-phosphatidyltransferase, mitochondrial (PGS1)

Proteins
Glycerol-3-phosphate dehydrogenase [NAD(+)], cytoplasmic (GPD1, P21695); 1-Acyl-sn-glycerol-3-phosphate acyltransferase epsilon (AGPAT5, Q9NUQ2); Phosphatidate cytidylyltransferase 2 (CDS2, O95674); CDP-diacylglycerol--glycerol-3-phosphate 3-phosphatidyltransferase, mitochondrial (PGS1, Q32NB8); Phosphatidylglycerophosphatase and protein-tyrosine phosphatase 1 (PTPMT1, Q8WUK0); Cardiolipin synthase (CRLS1, Q9UJA2); Glycerol-3-phosphate acyltransferase

Genes in the diagram
GPAM

Metabolites
CDP-DG(18:0/22:5(4Z,7Z,10Z,13Z,16Z)); Coenzyme A; Cytidine monophosphate; Cytidine triphosphate; Dihydroxyacetone phosphate; Glycerol 3-phosphate; Heptadecanoyl-CoA; Hydrogen Ion; LysoPA(18:0/0:0); NAD; NADH; Osbondoyl-CoA; PA(18:0/22:5(4Z,7Z,10Z,13Z,16Z)); PG(16:0/16:0); PGP(18:0/22:5(4Z,7Z,10Z,13Z,16Z)); Phosphate; Pyrophosphate; Water

References
PMID 16678169, PMID 21173190, PMID 22409430, PMID 18238778, PMID 16460752, PMID 24549054, PMID 7772607, PMID 14702039, PMID 17974005